Butanoate metabolism in an organism or community that the file does not name
Subsystem of SRR9220031.asm1 (Gibbons-Lab/2021_microbiome_course_data), a genome-scale metabolic model of an organism or community that the file does not name. It holds 13 reactions and 8 genes.
The model file names no subsystems; reactions are grouped by the subsystem or pathway that their identifiers have in BiGG, VMH, KEGG or MetaCyc, so a group may be only a fragment of its pathway.

1. Alcohol dehydrogenase (butanol) NADP depnedent (ALCD4y), EC 1.1.1.-, 1.1.1.1, 1.1.1.188, 1.1.1.2, 1.1.1.21
   Butanol + Nicotinamide adenine dinucleotide phosphate -> Butanal + H+ + Nicotinamide adenine dinucleotide phosphate - reduced  (cytosol)
   Genes: k141_34_37

2. Butanol synthase (BTS), EC 1.1.1.-
   Butanal + H+ + Nicotinamide adenine dinucleotide - reduced <-> 1-Butanol + Nicotinamide adenine dinucleotide  (cytosol)
   Genes: k141_34_37

3. Butanol synthase (NADPH) (BTS_nadph), EC 1.1.1.-, 1.1.1.1, 1.1.1.188, 1.1.1.2, 1.1.1.21
   Butanal + H+ + Nicotinamide adenine dinucleotide phosphate - reduced -> 1-Butanol + Nicotinamide adenine dinucleotide phosphate  (cytosol)
   Genes: k141_32_57 or k141_34_37

4. 3-HYDROXYBUTYRATE-DEHYDROGENASE-RXN (BDH), EC 1.1.1.30
   (R)-3-Hydroxybutanoate + Nicotinamide adenine dinucleotide <-> Acetoacetate + H+ + Nicotinamide adenine dinucleotide - reduced  (cytosol)
   Genes: k141_13_17

5. BNOCA
   Butanoyl-CoA + H+ + Nicotinamide adenine dinucleotide phosphate - reduced -> Butanal + Coenzyme A + Nicotinamide adenine dinucleotide phosphate  (cytosol)
   Genes: k141_34_37

6. Butyryl-coA reductase (NADH) (BTCOARx), EC 1.2.1.10, 1.2.1.57, 1.2.1.87
   Butanoyl-CoA + H+ + Nicotinamide adenine dinucleotide - reduced -> Butanal + Coenzyme A + Nicotinamide adenine dinucleotide  (cytosol)
   Genes: k141_34_37

7. R R  butanediol dehydrogenase (BTDD_RR), EC 1.1.1.4
   R R 2 3 Butanediol + Nicotinamide adenine dinucleotide <-> R Acetoin + H+ + Nicotinamide adenine dinucleotide - reduced  (cytosol)
   Genes: k141_74_196

8. Butyrate kinase (BUTKr), EC 2.7.2.7
   ATP + Butyrate (n-C4:0) <-> ADP + Butanoyl phosphate  (cytosol)

9. Phosphate butyryltransferase (PBUTT), EC 2.3.1.19
   Butanoyl-CoA + Phosphate <-> Butanoyl phosphate + Coenzyme A  (cytosol)
   Genes: k141_55_14

10. 3-Hydroxybutanoyl-CoA:NADP+ oxidoreductase (HBCO_nadp), EC 1.1.1.157, 1.1.1.35
   Acetoacetyl-CoA + H+ + Nicotinamide adenine dinucleotide phosphate - reduced <-> (S)-3-Hydroxybutanoyl-CoA + Nicotinamide adenine dinucleotide phosphate  (cytosol)
   Genes: k141_62_24

11. HCO3 equilibration reaction (HCO3E), EC 4.2.1.1
   CO2 + H2O <-> H+ + Bicarbonate  (cytosol)
   Genes: k141_112_33 (can also be spontaneous)

12. HMGL_2
   Hydroxymethylglutaryl CoA -> Acetoacetate + Acetyl-CoA  (cytosol)
   Genes: k141_62_24

13. AAAN
   Acetaldehyde + Acetyl-CoA + H+ + Nicotinamide adenine dinucleotide - reduced <-> S-acetoin + Coenzyme A + Nicotinamide adenine dinucleotide  (cytosol)
   Genes: k141_114_79